AGORA2 Erysipelotrichaceae nov ERR171269: Fatty acid synthesis
Organism: Erysipelotrichaceae nov ERR171269
87 reactions and 9 genes.

1. 3-oxoacyl-[acyl-carrier-protein] synthase (n-C10:0) (3OAS100), EC 2.3.1.41
   H+ + Malonyl-[acyl-carrier protein] + Octanoyl-ACP (n-C8:0ACP) -> 3-Oxodecanoyl-[acyl-carrier protein] + acyl carrier protein + CO2  (cytosol)
   Genes: ERR171269.contigs.RAST.CDS.1527 and ERR171269.contigs.RAST.CDS.1522

2. 3-oxoacyl-[acyl-carrier-protein] reductase (n-C10:0) (3OAR100), EC 1.1.1.100
   3-Oxodecanoyl-[acyl-carrier protein] + H+ + NADPH <-> (R)-3-Hydroxydecanoyl-[acyl-carrier protein] + NADP+  (cytosol)
   Genes: ERR171269.contigs.RAST.CDS.230 or ERR171269.contigs.RAST.CDS.2533 or ERR171269.contigs.RAST.CDS.2671 or ERR171269.contigs.RAST.CDS.324 or ERR171269.contigs.RAST.CDS.1523

3. 10-methyl-undecanoyl-ACPmalonyl-[acyl-carrier-protein] C-acyltransferase (decarboxylating) (3OAS10M11), EC 2.3.1.41
   10-methyl-undecanoyl-ACP + H+ + Malonyl-[acyl-carrier protein] -> 12-methyl-3-oxo-tridecanoyl-ACP + acyl carrier protein + CO2  (cytosol)
   Genes: ERR171269.contigs.RAST.CDS.1522 and ERR171269.contigs.RAST.CDS.1527

4. 12-methyl-3-oxo-tridecanoyl-ACPNADP+ oxidoreductase (3OAR12M13), EC 1.1.1.100
   12-methyl-3-oxo-tridecanoyl-ACP + H+ + NADPH <-> 12-methyl-3-hydroxy-tridecanoyl-ACP + NADP+  (cytosol)
   Genes: ERR171269.contigs.RAST.CDS.2671 or ERR171269.contigs.RAST.CDS.324 or ERR171269.contigs.RAST.CDS.1523 or ERR171269.contigs.RAST.CDS.230 or ERR171269.contigs.RAST.CDS.2533

5. 3-oxoacyl-[acyl-carrier-protein] synthase (n-C12:0) (3OAS120), EC 2.3.1.41
   Decanoyl-ACP (n-C10:0ACP) + H+ + Malonyl-[acyl-carrier protein] -> 3-Oxododecanoyl-[acyl-carrier protein] + acyl carrier protein + CO2  (cytosol)
   Genes: ERR171269.contigs.RAST.CDS.1522 and ERR171269.contigs.RAST.CDS.1527

6. 3-oxoacyl-[acyl-carrier-protein] reductase (n-C12:0) (3OAR120), EC 1.1.1.100
   3-Oxododecanoyl-[acyl-carrier protein] + H+ + NADPH <-> (R)-3-Hydroxydodecanoyl-[acyl-carrier protein] + NADP+  (cytosol)
   Genes: ERR171269.contigs.RAST.CDS.2671 or ERR171269.contigs.RAST.CDS.324 or ERR171269.contigs.RAST.CDS.1523 or ERR171269.contigs.RAST.CDS.2533 or ERR171269.contigs.RAST.CDS.230

7. 12-methyl-tridecanoyl-ACPmalonyl-[acyl-carrier-protein] C-acyltransferase (decarboxylating) (3OAS12M13), EC 2.3.1.41
   12-methyl-tridecanoyl-ACP + H+ + Malonyl-[acyl-carrier protein] -> 14-methyl-3-oxo-pentadecanoyl-ACP + acyl carrier protein + CO2  (cytosol)
   Genes: ERR171269.contigs.RAST.CDS.1527 and ERR171269.contigs.RAST.CDS.1522

8. 14-methyl-3-oxo-pentadecanoyl-ACPNADP+ oxidoreductase (3OAR14M15), EC 1.1.1.100
   14-methyl-3-oxo-pentadecanoyl-ACP + H+ + NADPH <-> 14-methyl-3-hydroxy-pentadecanoyl-ACP + NADP+  (cytosol)
   Genes: ERR171269.contigs.RAST.CDS.2533 or ERR171269.contigs.RAST.CDS.230 or ERR171269.contigs.RAST.CDS.324 or ERR171269.contigs.RAST.CDS.2671 or ERR171269.contigs.RAST.CDS.1523

9. 3-oxoacyl-[acyl-carrier-protein] synthase (n-C14:0) (3OAS140), EC 2.3.1.41
   Dodecanoyl-ACP (n-C12:0ACP) + H+ + Malonyl-[acyl-carrier protein] -> 3-Oxotetradecanoyl-[acyl-carrier protein] + acyl carrier protein + CO2  (cytosol)
   Genes: ERR171269.contigs.RAST.CDS.1522 and ERR171269.contigs.RAST.CDS.1527

10. 3-oxoacyl-[acyl-carrier-protein] reductase (n-C14:0) (3OAR140), EC 1.1.1.100
   3-Oxotetradecanoyl-[acyl-carrier protein] + H+ + NADPH <-> (R)-3-Hydroxytetradecanoyl-[acyl-carrier protein] + NADP+  (cytosol)
   Genes: ERR171269.contigs.RAST.CDS.230 or ERR171269.contigs.RAST.CDS.2533 or ERR171269.contigs.RAST.CDS.1523 or ERR171269.contigs.RAST.CDS.2671 or ERR171269.contigs.RAST.CDS.324

11. 3-oxoacyl-[acyl-carrier-protein] synthase (n-C16:0) (3OAS160), EC 2.3.1.41
   H+ + Malonyl-[acyl-carrier protein] + Myristoyl-ACP (n-C14:0ACP) -> 3-Oxohexadecanoyl-[acyl-carrier protein] + acyl carrier protein + CO2  (cytosol)
   Genes: ERR171269.contigs.RAST.CDS.1522 and ERR171269.contigs.RAST.CDS.1527

12. 3-oxoacyl-[acyl-carrier-protein] reductase (n-C16:0) (3OAR160), EC 1.1.1.100
   3-Oxohexadecanoyl-[acyl-carrier protein] + H+ + NADPH <-> R-3-hydroxypalmitoyl-[acyl-carrier protein] + NADP+  (cytosol)
   Genes: ERR171269.contigs.RAST.CDS.2671 or ERR171269.contigs.RAST.CDS.1523 or ERR171269.contigs.RAST.CDS.324 or ERR171269.contigs.RAST.CDS.2533 or ERR171269.contigs.RAST.CDS.230

13. 3-oxoacyl-[acyl-carrier-protein] synthase (n-C18:0) (3OAS180), EC 2.3.1.41
   H+ + Malonyl-[acyl-carrier protein] + Palmitoyl-ACP (n-C16:0ACP) -> 3-Oxooctadecanoyl-[acyl-carrier protein] + acyl carrier protein + CO2  (cytosol)
   Genes: ERR171269.contigs.RAST.CDS.1527 and ERR171269.contigs.RAST.CDS.1522

14. 3-oxoacyl-[acyl-carrier-protein] reductase (n-C18:0) (3OAR180), EC 1.1.1.100
   3-Oxooctadecanoyl-[acyl-carrier protein] + H+ + NADPH <-> (R)-3-Hydroxyoctadecanoyl-[acyl-carrier protein] + NADP+  (cytosol)
   Genes: ERR171269.contigs.RAST.CDS.230 or ERR171269.contigs.RAST.CDS.2533 or ERR171269.contigs.RAST.CDS.2671 or ERR171269.contigs.RAST.CDS.1523 or ERR171269.contigs.RAST.CDS.324

15. 2-methylpropionyl-ACPmalonyl-[acyl-carrier-protein] C-acyltransferase (decarboxylating) (3OAS2M3), EC 2.3.1.41
   2-methylpropionyl-ACP,isobutyryl-ACP + H+ + Malonyl-[acyl-carrier protein] -> 4-methyl-3-oxo-pentanoyl-ACP + acyl carrier protein + CO2  (cytosol)
   Genes: ERR171269.contigs.RAST.CDS.1527 and ERR171269.contigs.RAST.CDS.1522

16. 4-methyl-3-oxo-pentanoyl-ACPNADP+ oxidoreductase (3OAR4M5), EC 1.1.1.100
   4-methyl-3-oxo-pentanoyl-ACP + H+ + NADPH <-> 4-methyl-3-hydroxy-pentanoyl-ACP + NADP+  (cytosol)
   Genes: ERR171269.contigs.RAST.CDS.2533 or ERR171269.contigs.RAST.CDS.230 or ERR171269.contigs.RAST.CDS.1523 or ERR171269.contigs.RAST.CDS.2671 or ERR171269.contigs.RAST.CDS.324

17. 3-methylbutanoyl-ACPmalonyl-[acyl-carrier-protein] C-acyltransferase (decarboxylating) (3OAS3M4), EC 2.3.1.41
   3-methylbutanoyl-ACP,isovaleryl-ACP + H+ + Malonyl-[acyl-carrier protein] -> 5-methyl-3-oxo-hexanoyl-ACP + acyl carrier protein + CO2  (cytosol)
   Genes: ERR171269.contigs.RAST.CDS.1527 and ERR171269.contigs.RAST.CDS.1522

18. 5-methyl-3-oxo-hexanoyl-ACPNADP+ oxidoreductase (3OAR5M6), EC 1.1.1.100
   5-methyl-3-oxo-hexanoyl-ACP + H+ + NADPH <-> 5-methyl-3-hydroxy-hexanoyl-ACP + NADP+  (cytosol)
   Genes: ERR171269.contigs.RAST.CDS.230 or ERR171269.contigs.RAST.CDS.2533 or ERR171269.contigs.RAST.CDS.1523 or ERR171269.contigs.RAST.CDS.2671 or ERR171269.contigs.RAST.CDS.324

19. 5-methyl-3-hydroxy-hexanoyl-ACP hydro-lyase (3HAD5M6), EC 4.2.1.59
   5-methyl-3-hydroxy-hexanoyl-ACP -> 5-methyl-trans-hex-2-enoyl-ACP + H2O  (cytosol)

20. 5-methyl-trans-hex-2-enoyl-ACPNAD+ oxidoreductase (A-specific) (EAR5M6x), EC 1.3.1.9
   5-methyl-trans-hex-2-enoyl-ACP + H+ + NADH -> 5-methyl-hexanoyl-ACP + NAD+  (cytosol)

21. 5-methyl-hexanoyl-ACPmalonyl-[acyl-carrier-protein] C-acyltransferase (decarboxylating) (3OAS5M6), EC 2.3.1.41
   5-methyl-hexanoyl-ACP + H+ + Malonyl-[acyl-carrier protein] -> 7-methyl-3-oxo-octanoyl-ACP + acyl carrier protein + CO2  (cytosol)
   Genes: ERR171269.contigs.RAST.CDS.1527 and ERR171269.contigs.RAST.CDS.1522

22. 7-methyl-3-oxo-octanoyl-ACPNADP+ oxidoreductase (3OAR7M8), EC 1.1.1.100
   7-methyl-3-oxo-octanoyl-ACP + H+ + NADPH <-> 7-methyl-3-hydroxy-octanoyl-ACP + NADP+  (cytosol)
   Genes: ERR171269.contigs.RAST.CDS.230 or ERR171269.contigs.RAST.CDS.2533 or ERR171269.contigs.RAST.CDS.324 or ERR171269.contigs.RAST.CDS.2671 or ERR171269.contigs.RAST.CDS.1523

23. 7-methyl-3-hydroxy-octanoyl-ACP hydro-lyase (3HAD7M8), EC 4.2.1.59
   7-methyl-3-hydroxy-octanoyl-ACP -> 7-methyl-trans-oct-2-enoyl-ACP + H2O  (cytosol)

24. 7-methyl-trans-oct-2-enoyl-ACPNAD+ oxidoreductase (A-specific) (EAR7M8x), EC 1.3.1.9
   7-methyl-trans-oct-2-enoyl-ACP + H+ + NADH -> 7-methyl-octanoyl-ACP + NAD+  (cytosol)

25. 7-methyl-octanoyl-ACPmalonyl-[acyl-carrier-protein] C-acyltransferase (decarboxylating) (3OAS7M8), EC 2.3.1.41
   7-methyl-octanoyl-ACP + H+ + Malonyl-[acyl-carrier protein] -> 9-methyl-3-oxo-decanoyl-ACP + acyl carrier protein + CO2  (cytosol)
   Genes: ERR171269.contigs.RAST.CDS.1527 and ERR171269.contigs.RAST.CDS.1522

26. 9-methyl-3-oxo-decanoyl-ACPNADP+ oxidoreductase (3OAR9M10), EC 1.1.1.100
   9-methyl-3-oxo-decanoyl-ACP + H+ + NADPH <-> 9-methyl-3-hydroxy-decanoyl-ACP + NADP+  (cytosol)
   Genes: ERR171269.contigs.RAST.CDS.2533 or ERR171269.contigs.RAST.CDS.230 or ERR171269.contigs.RAST.CDS.2671 or ERR171269.contigs.RAST.CDS.324 or ERR171269.contigs.RAST.CDS.1523

27. 9-methyl-3-hydroxy-decanoyl-ACP hydro-lyase (3HAD9M10), EC 4.2.1.59
   9-methyl-3-hydroxy-decanoyl-ACP -> 9-methyl-trans-dec-2-enoyl-ACP + H2O  (cytosol)

28. 9-methyl-trans-dec-2-enoyl-ACPNAD+ oxidoreductase (A-specific) (EAR9M10x), EC 1.3.1.9
   9-methyl-trans-dec-2-enoyl-ACP + H+ + NADH -> 9-methyl-decanoyl-ACP + NAD+  (cytosol)

29. 9-methyl-decanoyl-ACPmalonyl-[acyl-carrier-protein] C-acyltransferase (decarboxylating) (3OAS9M10), EC 2.3.1.41
   9-methyl-decanoyl-ACP + H+ + Malonyl-[acyl-carrier protein] -> 11-methyl-3-oxo-dodecanoyl-ACP + acyl carrier protein + CO2  (cytosol)
   Genes: ERR171269.contigs.RAST.CDS.1527 and ERR171269.contigs.RAST.CDS.1522

30. 11-methyl-3-oxo-dodecanoyl-ACPNADP+ oxidoreductase (3OAR11M12), EC 1.1.1.100
   11-methyl-3-oxo-dodecanoyl-ACP + H+ + NADPH <-> 11-methyl-3-hydroxy-dodecanoyl-ACP + NADP+  (cytosol)
   Genes: ERR171269.contigs.RAST.CDS.1523 or ERR171269.contigs.RAST.CDS.2671 or ERR171269.contigs.RAST.CDS.324 or ERR171269.contigs.RAST.CDS.2533 or ERR171269.contigs.RAST.CDS.230

31. 11-methyl-3-hydroxy-dodecanoyl-ACP hydro-lyase (3HAD11M12), EC 4.2.1.59
   11-methyl-3-hydroxy-dodecanoyl-ACP -> 11-methyl-trans-dodec-2-enoyl-ACP + H2O  (cytosol)

32. 11-methyl-trans-dodec-2-enoyl-ACPNAD+ oxidoreductase (A-specific) (EAR11M12x), EC 1.3.1.9
   11-methyl-trans-dodec-2-enoyl-ACP + H+ + NADH -> 11-methyl-dodecanoyl-ACP + NAD+  (cytosol)

33. 11-methyl-dodecanoyl-ACPmalonyl-[acyl-carrier-protein] C-acyltransferase (decarboxylating) (3OAS11M12), EC 2.3.1.41
   11-methyl-dodecanoyl-ACP + H+ + Malonyl-[acyl-carrier protein] -> 13-methyl-3-oxo-tetra-decanoyl-ACP + acyl carrier protein + CO2  (cytosol)
   Genes: ERR171269.contigs.RAST.CDS.1522 and ERR171269.contigs.RAST.CDS.1527

34. 13-methyl-3-oxo-tetra-decanoyl-ACPNADP+ oxidoreductase (3OAR13M14), EC 1.1.1.100
   13-methyl-3-oxo-tetra-decanoyl-ACP + H+ + NADPH <-> 13-methyl-3-hydroxy-tetra-decanoyl-ACP + NADP+  (cytosol)
   Genes: ERR171269.contigs.RAST.CDS.2533 or ERR171269.contigs.RAST.CDS.230 or ERR171269.contigs.RAST.CDS.1523 or ERR171269.contigs.RAST.CDS.2671 or ERR171269.contigs.RAST.CDS.324

35. 13-methyl-3-hydroxy-tetra-decanoyl-ACP hydro-lyase (3HAD13M14), EC 4.2.1.59
   13-methyl-3-hydroxy-tetra-decanoyl-ACP -> 13-methyl-trans-tetra-dec-2-enoyl-ACP + H2O  (cytosol)

36. 13-methyl-trans-tetra-dec-2-enoyl-ACPNAD+ oxidoreductase (A-specific) (EAR13M14x), EC 1.3.1.9
   13-methyl-trans-tetra-dec-2-enoyl-ACP + H+ + NADH -> 13-methyl-tetra-decanoyl-ACP + NAD+  (cytosol)

37. 13-methyl-tetra-decanoyl-ACPmalonyl-[acyl-carrier-protein] C-acyltransferase (decarboxylating) (3OAS13M14), EC 2.3.1.41
   13-methyl-tetra-decanoyl-ACP + H+ + Malonyl-[acyl-carrier protein] -> 15-methyl-3-oxo-hexa-decanoyl-ACP + acyl carrier protein + CO2  (cytosol)
   Genes: ERR171269.contigs.RAST.CDS.1522 and ERR171269.contigs.RAST.CDS.1527

38. 15-methyl-3-oxo-hexa-decanoyl-ACPNADP+ oxidoreductase (3OAR15M16), EC 1.1.1.100
   15-methyl-3-oxo-hexa-decanoyl-ACP + H+ + NADPH <-> 15-methyl-3-hydroxy-hexa-decanoyl-ACP + NADP+  (cytosol)
   Genes: ERR171269.contigs.RAST.CDS.1523 or ERR171269.contigs.RAST.CDS.2671 or ERR171269.contigs.RAST.CDS.324 or ERR171269.contigs.RAST.CDS.2533 or ERR171269.contigs.RAST.CDS.230

39. 15-methyl-3-hydroxy-hexa-decanoyl-ACP hydro-lyase (3HAD15M16), EC 4.2.1.59
   15-methyl-3-hydroxy-hexa-decanoyl-ACP -> 15-methyl-trans-hexa-dec-2-enoyl-ACP + H2O  (cytosol)

40. 15-methyl-trans-hexa-dec-2-enoyl-ACPNAD+ oxidoreductase (A-specific) (EAR15M16x), EC 1.3.1.9
   15-methyl-trans-hexa-dec-2-enoyl-ACP + H+ + NADH -> 15-methyl-hexa-decanoyl-ACP + NAD+  (cytosol)

41. 4-methyl-3-oxo-hexanoyl-ACPmalonyl-[acyl-carrier-protein] C-acyltransferase (decarboxylating) (3OAS4M3O6), EC 2.3.1.41
   2-methylbutanoyl-ACP,2-methylbutyryl-ACP + H+ + Malonyl-[acyl-carrier protein] -> 4-methyl-3-oxo-hexanoyl-ACP + acyl carrier protein + CO2  (cytosol)
   Genes: ERR171269.contigs.RAST.CDS.1522 and ERR171269.contigs.RAST.CDS.1527

42. 4-methyl-3-oxo-hexanoyl-ACPNADP+ oxidoreductase (3OAR4M6), EC 1.1.1.100
   4-methyl-3-oxo-hexanoyl-ACP + H+ + NADPH <-> 4-methyl-3-hydroxy-hexanoyl-ACP + NADP+  (cytosol)
   Genes: ERR171269.contigs.RAST.CDS.230 or ERR171269.contigs.RAST.CDS.2533 or ERR171269.contigs.RAST.CDS.1523 or ERR171269.contigs.RAST.CDS.2671 or ERR171269.contigs.RAST.CDS.324

43. 4-methyl-3-hydroxy-hexanoyl-ACP hydro-lyase (3HAD4M6), EC 4.2.1.59
   4-methyl-3-hydroxy-hexanoyl-ACP -> 4-methyl-trans-hex-2-enoyl-ACP + H2O  (cytosol)

44. 4-methyl-trans-hex-2-enoyl-ACPNAD+ oxidoreductase (A-specific) (EAR4M6x), EC 1.3.1.9
   4-methyl-trans-hex-2-enoyl-ACP + H+ + NADH -> 4-methyl-hexanoyl-ACP + NAD+  (cytosol)

45. 4-methyl-hexanoyl-ACPmalonyl-[acyl-carrier-protein] C-acyltransferase (decarboxylating) (3OAS4M6), EC 2.3.1.41
   4-methyl-hexanoyl-ACP + H+ + Malonyl-[acyl-carrier protein] -> 6-methyl-3-oxo-octanoyl-ACP + acyl carrier protein + CO2  (cytosol)
   Genes: ERR171269.contigs.RAST.CDS.1522 and ERR171269.contigs.RAST.CDS.1527

46. 6-methyl-3-oxo-octanoyl-ACPNADP+ oxidoreductase (3OAR6M8), EC 1.1.1.100
   6-methyl-3-oxo-octanoyl-ACP + H+ + NADPH <-> 6-methyl-3-hydroxy-octanoyl-ACP + NADP+  (cytosol)
   Genes: ERR171269.contigs.RAST.CDS.2671 or ERR171269.contigs.RAST.CDS.1523 or ERR171269.contigs.RAST.CDS.324 or ERR171269.contigs.RAST.CDS.2533 or ERR171269.contigs.RAST.CDS.230

47. 6-methyl-3-hydroxy-octanoyl-ACP hydro-lyase (3HAD6M8), EC 4.2.1.59
   6-methyl-3-hydroxy-octanoyl-ACP -> 6-methyl-trans-oct-2-enoyl-ACP + H2O  (cytosol)

48. 6-methyl-trans-oct-2-enoyl-ACPNAD+ oxidoreductase (A-specific) (EAR6M8x), EC 1.3.1.9
   6-methyl-trans-oct-2-enoyl-ACP + H+ + NADH -> 6-methyl-octanoyl-ACP + NAD+  (cytosol)

49. 6-methyl-octanoyl-ACPmalonyl-[acyl-carrier-protein] C-acyltransferase (decarboxylating) (3OAS6M8), EC 2.3.1.41
   6-methyl-octanoyl-ACP + H+ + Malonyl-[acyl-carrier protein] -> 8-methyl-3-oxo-decanoyl-ACP + acyl carrier protein + CO2  (cytosol)
   Genes: ERR171269.contigs.RAST.CDS.1527 and ERR171269.contigs.RAST.CDS.1522

50. 8-methyl-3-oxo-decanoyl-ACPNADP+ oxidoreductase (3OAR8M10), EC 1.1.1.100
   8-methyl-3-oxo-decanoyl-ACP + H+ + NADPH <-> 8-methyl-3-hydroxy-decanoyl-ACP + NADP+  (cytosol)
   Genes: ERR171269.contigs.RAST.CDS.324 or ERR171269.contigs.RAST.CDS.2671 or ERR171269.contigs.RAST.CDS.1523 or ERR171269.contigs.RAST.CDS.230 or ERR171269.contigs.RAST.CDS.2533

51. 8-methyl-3-hydroxy-decanoyl-ACP hydro-lyase (3HAD8M10), EC 4.2.1.59
   8-methyl-3-hydroxy-decanoyl-ACP -> 8-methyl-trans-dec-2-enoyl-ACP + H2O  (cytosol)

52. 8-methyl-trans-dec-2-enoyl-ACPNAD+ oxidoreductase (A-specific) (EAR8M10x), EC 1.3.1.9
   8-methyl-trans-dec-2-enoyl-ACP + H+ + NADH -> 8-methyl-decanoyl-ACP + NAD+  (cytosol)

53. 8-methyl-decanoyl-ACPmalonyl-[acyl-carrier-protein] C-acyltransferase (decarboxylating) (3OAS8M10), EC 2.3.1.41
   8-methyl-decanoyl-ACP + H+ + Malonyl-[acyl-carrier protein] -> 10-methyl-3-oxo-dodecanoyl-ACP + acyl carrier protein + CO2  (cytosol)
   Genes: ERR171269.contigs.RAST.CDS.1527 and ERR171269.contigs.RAST.CDS.1522

54. 10-methyl-3-oxo-dodecanoyl-ACPNADP+ oxidoreductase (3OAR10M12), EC 1.1.1.100
   10-methyl-3-oxo-dodecanoyl-ACP + H+ + NADPH <-> 10-methyl-3-hydroxy-dodecanoyl-ACP + NADP+  (cytosol)
   Genes: ERR171269.contigs.RAST.CDS.1523 or ERR171269.contigs.RAST.CDS.2671 or ERR171269.contigs.RAST.CDS.324 or ERR171269.contigs.RAST.CDS.2533 or ERR171269.contigs.RAST.CDS.230

55. 10-methyl-3-hydroxy-dodecanoyl-ACP hydro-lyase (3HAD10M12), EC 4.2.1.59
   10-methyl-3-hydroxy-dodecanoyl-ACP -> 10-methyl-trans-dodec-2-enoyl-ACP + H2O  (cytosol)

56. 10-methyl-trans-dodec-2-enoyl-ACPNAD+ oxidoreductase (A-specific) (EAR10M12x), EC 1.3.1.9
   10-methyl-trans-dodec-2-enoyl-ACP + H+ + NADH -> 10-methyl-dodecanoyl-ACP + NAD+  (cytosol)

57. 10-methyl-dodecanoyl-ACPmalonyl-[acyl-carrier-protein] C-acyltransferase (decarboxylating) (3OAS10M12), EC 2.3.1.41
   10-methyl-dodecanoyl-ACP + H+ + Malonyl-[acyl-carrier protein] -> 12-methyl-3-oxo-tetra-decanoyl-ACP + acyl carrier protein + CO2  (cytosol)
   Genes: ERR171269.contigs.RAST.CDS.1527 and ERR171269.contigs.RAST.CDS.1522

58. 12-methyl-3-oxo-tetra-decanoyl-ACPNADP+ oxidoreductase (3OAR12M14), EC 1.1.1.100
   12-methyl-3-oxo-tetra-decanoyl-ACP + H+ + NADPH <-> 12-methyl-3-hydroxy-tetra-decanoyl-ACP + NADP+  (cytosol)
   Genes: ERR171269.contigs.RAST.CDS.2671 or ERR171269.contigs.RAST.CDS.324 or ERR171269.contigs.RAST.CDS.1523 or ERR171269.contigs.RAST.CDS.230 or ERR171269.contigs.RAST.CDS.2533

59. 12-methyl-3-hydroxy-tetra-decanoyl-ACP hydro-lyase (3HAD12M14), EC 4.2.1.59
   12-methyl-3-hydroxy-tetra-decanoyl-ACP -> 12-methyl-trans-tetra-dec-2-enoyl-ACP + H2O  (cytosol)

60. 12-methyl-trans-tetra-dec-2-enoyl-ACPNAD+ oxidoreductase (A-specific) (EAR12M14x), EC 1.3.1.9
   12-methyl-trans-tetra-dec-2-enoyl-ACP + H+ + NADH -> 12-methyl-tetra-decanoyl-ACP + NAD+  (cytosol)

61. 12-methyl-tetra-decanoyl-ACPmalonyl-[acyl-carrier-protein] C-acyltransferase (decarboxylating) (3OAS12M14), EC 2.3.1.41
   12-methyl-tetra-decanoyl-ACP + H+ + Malonyl-[acyl-carrier protein] -> 14-methyl-3-oxo-hexa-decanoyl-ACP + acyl carrier protein + CO2  (cytosol)
   Genes: ERR171269.contigs.RAST.CDS.1522 and ERR171269.contigs.RAST.CDS.1527

62. 14-methyl-3-oxo-hexa-decanoyl-ACPNADP+ oxidoreductase (3OAR14M16), EC 1.1.1.100
   14-methyl-3-oxo-hexa-decanoyl-ACP + H+ + NADPH <-> 14-methyl-3-hydroxy-hexa-decanoyl-ACP + NADP+  (cytosol)
   Genes: ERR171269.contigs.RAST.CDS.230 or ERR171269.contigs.RAST.CDS.2533 or ERR171269.contigs.RAST.CDS.2671 or ERR171269.contigs.RAST.CDS.1523 or ERR171269.contigs.RAST.CDS.324

63. 14-methyl-3-hydroxy-hexa-decanoyl-ACP hydro-lyase (3HAD14M16), EC 4.2.1.59
   14-methyl-3-hydroxy-hexa-decanoyl-ACP -> 14-methyl-trans-hexa-dec-2-enoyl-ACP + H2O  (cytosol)

64. 14mtpalm2eACP[c][e]:nad[c]P+ oxidoreductase (A-specific) (EAR14M16), EC 1.3.1.10
   14-methyl-trans-hexa-dec-2-enoyl-ACP + H+ + NADPH -> 14-methyl-hexa-decanoyl-ACP + NADP+  (cytosol)

65. 4-methyl-pentanoyl-ACPmalonyl-[acyl-carrier-protein] C-acyltransferase (decarboxylating) (3OAS4M5), EC 2.3.1.41
   4-methyl-pentanoyl-ACP + H+ + Malonyl-[acyl-carrier protein] -> 6-methyl-3-oxo-heptanoyl-ACP + acyl carrier protein + CO2  (cytosol)
   Genes: ERR171269.contigs.RAST.CDS.1522 and ERR171269.contigs.RAST.CDS.1527

66. 6-methyl-3-oxo-heptanoyl-ACPNADP+ oxidoreductase (3OAR6M7), EC 1.1.1.100
   6-methyl-3-oxo-heptanoyl-ACP + H+ + NADPH <-> 6-methyl-3-hydroxy-heptanoyl-ACP + NADP+  (cytosol)
   Genes: ERR171269.contigs.RAST.CDS.324 or ERR171269.contigs.RAST.CDS.2671 or ERR171269.contigs.RAST.CDS.1523 or ERR171269.contigs.RAST.CDS.2533 or ERR171269.contigs.RAST.CDS.230

67. 3-oxoacyl-[acyl-carrier-protein] synthase (n-C6:0) (3OAS60), EC 2.3.1.41
   Butyryl-ACP (n-C4:0ACP) + H+ + Malonyl-[acyl-carrier protein] -> 3-Oxohexanoyl-[acyl-carrier protein] + acyl carrier protein + CO2  (cytosol)
   Genes: ERR171269.contigs.RAST.CDS.1522 and ERR171269.contigs.RAST.CDS.1527

68. 3-oxoacyl-[acyl-carrier-protein] reductase (n-C6:0) (3OAR60), EC 1.1.1.100
   3-Oxohexanoyl-[acyl-carrier protein] + H+ + NADPH <-> (R)-3-Hydroxyhexanoyl-[acyl-carrier protein] + NADP+  (cytosol)
   Genes: ERR171269.contigs.RAST.CDS.2671 or ERR171269.contigs.RAST.CDS.1523 or ERR171269.contigs.RAST.CDS.324 or ERR171269.contigs.RAST.CDS.2533 or ERR171269.contigs.RAST.CDS.230

69. 6-methyl-heptanoyl-ACPmalonyl-[acyl-carrier-protein] C-acyltransferase (decarboxylating) (3OAS6M7), EC 2.3.1.41
   6-methyl-heptanoyl-ACP + H+ + Malonyl-[acyl-carrier protein] -> 8-methyl-3-oxo-nonanoyl-ACP + acyl carrier protein + CO2  (cytosol)
   Genes: ERR171269.contigs.RAST.CDS.1522 and ERR171269.contigs.RAST.CDS.1527

70. 8-methyl-3-oxo-nonanoyl-ACPNADP+ oxidoreductase (3OAR8M9), EC 1.1.1.100
   8-methyl-3-oxo-nonanoyl-ACP + H+ + NADPH <-> 8-methyl-3-hydroxy-nonanoyl-ACP + NADP+  (cytosol)
   Genes: ERR171269.contigs.RAST.CDS.2533 or ERR171269.contigs.RAST.CDS.230 or ERR171269.contigs.RAST.CDS.1523 or ERR171269.contigs.RAST.CDS.2671 or ERR171269.contigs.RAST.CDS.324

71. 3-oxoacyl-[acyl-carrier-protein] synthase (n-C8:0) (3OAS80), EC 2.3.1.41
   H+ + Hexanoyl-ACP (n-C6:0ACP) + Malonyl-[acyl-carrier protein] -> 3-Oxooctanoyl-[acyl-carrier protein] + acyl carrier protein + CO2  (cytosol)
   Genes: ERR171269.contigs.RAST.CDS.1527 and ERR171269.contigs.RAST.CDS.1522

72. 3-oxoacyl-[acyl-carrier-protein] reductase (n-C8:0) (3OAR80), EC 1.1.1.100
   3-Oxooctanoyl-[acyl-carrier protein] + H+ + NADPH <-> (R)-3-Hydroxyoctanoyl-[acyl-carrier protein] + NADP+  (cytosol)
   Genes: ERR171269.contigs.RAST.CDS.2671 or ERR171269.contigs.RAST.CDS.324 or ERR171269.contigs.RAST.CDS.1523 or ERR171269.contigs.RAST.CDS.230 or ERR171269.contigs.RAST.CDS.2533

73. 8-methyl-nonanoyl-ACPmalonyl-[acyl-carrier-protein] C-acyltransferase (decarboxylating) (3OAS8M9), EC 2.3.1.41
   8-methyl-nonanoyl-ACP + H+ + Malonyl-[acyl-carrier protein] -> 10-methyl-3-oxo-undecanoyl-ACP + acyl carrier protein + CO2  (cytosol)
   Genes: ERR171269.contigs.RAST.CDS.1527 and ERR171269.contigs.RAST.CDS.1522

74. 10-methyl-3-oxo-undecanoyl-ACPNADP+ oxidoreductase (3OAR10M11), EC 1.1.1.100
   10-methyl-3-oxo-undecanoyl-ACP + H+ + NADPH <-> 10-methyl-3-hydroxy-undecanoyl-ACP + NADP+  (cytosol)
   Genes: ERR171269.contigs.RAST.CDS.1523 or ERR171269.contigs.RAST.CDS.2671 or ERR171269.contigs.RAST.CDS.324 or ERR171269.contigs.RAST.CDS.2533 or ERR171269.contigs.RAST.CDS.230

75. 3-hydroxyacyl-CoA ((R)-3-hydroxybutanoyl-CoA) (ECOAH1R), EC 4.2.1.55
   (R)-3-hydroxybutanoyl-CoA(4-) <-> crotonoyl-CoA(4-) + H2O  (cytosol)
   Genes: ERR171269.contigs.RAST.CDS.618

76. 3-hydroxyacyl-CoA dehydrogenase (acetoacetyl-CoA) (HACD1), EC 1.1.1.35
   Acetoacetyl-CoA + H+ + NADH <-> (S)-3-hydroxybutanoyl-CoA(4-) + NAD+  (cytosol)
   Genes: ERR171269.contigs.RAST.CDS.617 and unknown gene

77. 3-hydroxyacyl-CoA dehydrogenase (3-oxohexanoyl-CoA) (HACD2), EC 1.1.1.35
   3-Oxohexanoyl-CoA + H+ + NADH <-> (S)-3-Hydroxyhexanoyl-CoA + NAD+  (cytosol)
   Genes: unknown gene and ERR171269.contigs.RAST.CDS.617

78. 3-hydroxyacyl-CoA dehydrogenase (3-oxooctanoyl-CoA) (HACD3), EC 1.1.1.35
   3-Oxooctanoyl-CoA + H+ + NADH <-> (S)-3-Hydroxyoctanoyl-CoA + NAD+  (cytosol)
   Genes: ERR171269.contigs.RAST.CDS.617 and unknown gene

79. 3-hydroxyacyl-CoA dehydrogenase (3-oxodecanoyl-CoA) (HACD4), EC 1.1.1.35
   3-Oxodecanoyl-CoA + H+ + NADH <-> (S)-3-Hydroxydecanoyl-CoA + NAD+  (cytosol)
   Genes: unknown gene and ERR171269.contigs.RAST.CDS.617

80. 3-hydroxyacyl-CoA dehydrogenase (3-oxododecanoyl-CoA) (HACD5), EC 1.1.1.35
   3-Oxododecanoyl-CoA + H+ + NADH <-> (S)-3-Hydroxydodecanoyl-CoA + NAD+  (cytosol)
   Genes: unknown gene and ERR171269.contigs.RAST.CDS.617

81. 3-hydroxyacyl-CoA dehydrogenase (3-oxotetradecanoyl-CoA) (HACD6), EC 1.1.1.35
   3-Oxotetradecanoyl-CoA + H+ + NADH <-> (S)-3-Hydroxytetradecanoyl-CoA + NAD+  (cytosol)
   Genes: unknown gene and ERR171269.contigs.RAST.CDS.617

82. 3-hydroxyacyl-CoA dehydrogenase (3-oxohexadecanoyl-CoA) (HACD7), EC 1.1.1.35
   3-oxopalmitoyl-CoA(4-) + H+ + NADH <-> (S)-3-Hydroxyhexadecanoyl-CoA + NAD+  (cytosol)
   Genes: ERR171269.contigs.RAST.CDS.617 and unknown gene

83. 3-hydroxyacyl-CoA dehydrogenase (2-Methylacetoacetyl-CoA) (HACD9), EC 1.1.1.35
   (2S,3S)-3-hydroxy-2-methylbutanoyl-CoA(4-) + NAD+ <-> 2-methylacetoacetyl-CoA(4-) + H+ + NADH  (cytosol)
   Genes: ERR171269.contigs.RAST.CDS.617 and unknown gene

84. 3-hydroxyadipyl-CoA dehydrogenase (NADH) (HADPCOADH3), EC 1.1.1.35
   (3S)-3-Hydroxyadipyl-CoA + NAD+ -> H+ + NADH + 3-Oxoadipyl-CoA  (cytosol)
   Genes: unknown gene and ERR171269.contigs.RAST.CDS.617

85. beta-ketoacyl-ACP synthase (KAS14), EC 2.3.1.41
   Acetyl-ACP + H+ + Malonyl-[acyl-carrier protein] -> acyl carrier protein + Acetoacetyl-ACP + CO2  (cytosol)
   Genes: ERR171269.contigs.RAST.CDS.1527 and ERR171269.contigs.RAST.CDS.1522

86. 3-oxoacyl-[acyl-carrier-protein] reductase (n-C4:0) (3OAR40), EC 1.1.1.100
   Acetoacetyl-ACP + H+ + NADPH <-> (3R)-3-Hydroxyacyl-[acyl-carrier protein] + NADP+  (cytosol)
   Genes: ERR171269.contigs.RAST.CDS.2533 or ERR171269.contigs.RAST.CDS.230 or ERR171269.contigs.RAST.CDS.1523 or ERR171269.contigs.RAST.CDS.2671 or ERR171269.contigs.RAST.CDS.324

87. Fatty acid biosynthesis (n-C18:0) (C180SN)
   Acetoacetyl-ACP + 23 H+ + 7 Malonyl-[acyl-carrier protein] + 16 NADPH -> 7 acyl carrier protein + 7 CO2 + 8 H2O + 16 NADP+ + Octadecanoyl-ACP (n-C18:0ACP)  (cytosol)

Genes: ERR171269.contigs.RAST.CDS.230, ERR171269.contigs.RAST.CDS.2533, ERR171269.contigs.RAST.CDS.2671, ERR171269.contigs.RAST.CDS.324, ERR171269.contigs.RAST.CDS.1523, ERR171269.contigs.RAST.CDS.1527, ERR171269.contigs.RAST.CDS.1522, ERR171269.contigs.RAST.CDS.618, ERR171269.contigs.RAST.CDS.617